AGORA 1.03 Clostridium perfringens ATCC 13124: Vitamin B6 metabolism
Organism: Clostridium perfringens ATCC 13124
12 reactions and 4 genes.

1. Erythrose 4-phosphate dehydrogenase, EC 1.2.1.72
   D-Erythrose 4-phosphate + H2O + NAD+ <-> 4-Phospho-D-erythronate + 2 H+ + NADH  (cytosol)
   Genes: 195103.9.peg.1460

2. Erythronate 4-phosphate (4per) dehydrogenase, EC 1.1.1.290
   4-Phospho-D-erythronate + NAD+ <-> H+ + NADH + 2-Oxo-3-hydroxy-4-phosphobutanoate  (cytosol)
   Genes: 195103.9.peg.52

3. O-Phospho-4-hydroxy-L-threonine:2-oxoglutarate aminotransferase, EC 2.6.1.52
   L-glutamate(1-) + 2-Oxo-3-hydroxy-4-phosphobutanoate <-> 2-Oxoglutarate + O-Phospho-4-hydroxy-L-threonine  (cytosol)

4. NAD-dependent threonine 4-phosphate dehydrogenase
   NAD+ + O-Phospho-4-hydroxy-L-threonine <-> 2-Amino-3-oxo-4-phosphonooxybutyrate + H+ + NADH  (cytosol)

5. 4-hydroxythreonine-4-phosphate dehydrogenase
   2-Amino-3-oxo-4-phosphonooxybutyrate + H+ -> 3-Amino-2-oxopropyl phosphate + CO2  (cytosol)

6. pyridoxine 5-phosphate synthase
   3-Amino-2-oxopropyl phosphate + 1-deoxy-D-xylulose 5-phosphate -> 2 H2O + H+ + Pyridoxine 5-phosphate + phosphate  (cytosol)

7. pyridoxine 5-phosphate oxidase (anaerboic
   NAD+ + Pyridoxine 5-phosphate -> H+ + NADH + Pyridoxal 5-phosphate  (cytosol)

8. Pyridoxine 5-Phosphate Phosphatase, EC 3.1.3.74
   H2O + Pyridoxine 5-phosphate -> phosphate + Pyridoxine  (cytosol)

9. Pyridoxine Kinase, EC 2.7.1.35
   ATP + Pyridoxine -> ADP + H+ + Pyridoxine 5-phosphate  (cytosol)
   Genes: g.203.peg.1215

10. Pyridoxamine Kinase, EC 2.7.1.35
   ATP + Pyridoxamine -> ADP + H+ + Pyridoxamine 5-phosphate  (cytosol)
   Genes: g.203.peg.1215

11. Pyridoxamine 5-Phosphate Oxidase
   H2O + O2 + Pyridoxamine 5-phosphate -> Hydrogen peroxide + Ammonium + Pyridoxal 5-phosphate  (cytosol)

12. Pyridoxal Kinase, EC 2.7.1.35
   ATP + Pyridoxal -> ADP + H+ + Pyridoxal 5-phosphate  (cytosol)
   Genes: 195103.9.peg.2518